Chagas disease - Canis lupus dingo (dingo)
KEGG pathway clud05142
Organism: Canis lupus dingo (dingo) (Eukaryotes > Animals > Mammals > Carnivora)
Derived from the reference map by orthology, which does not show that the pathway is active here.
Class: Human Diseases > Infectious disease: parasitic

Interactions and regulation (reference wiring, genes placed by orthology)
Key: -> activation, -| inhibition, => induced expression, =| repressed expression, --- binding, -+- dissociation, ..> indirect effect, -/- lost interaction, ... state change.
TLR4 -> TICAM1 (indirect effect)
TICAM1 => IFNB1; CCL5; 112655406 [CCL2] (indirect effect)
IFNG -> IFNGR1/IFNGR2
IFNGR1/IFNGR2 -> NOS2 (indirect effect)
TNF -> TNFRSF1A
TNFRSF1A -> NOS2 (indirect effect)
the complex of 112653490 [TLR6] + TLR2 -> MYD88
MYD88 -> IRAK1/IRAK4
MYD88 -> NOS2 (indirect effect)
IRAK1/IRAK4 -> TRAF6
TRAF6 -> MAP2K4; IKBKG/CHUK/IKBKB (indirect effect)
TRAF6 -> MAPK3/MAPK1/112669083 [ERK]; MAPK14 group (MAPK14, MAPK13, MAPK11, MAPK12) (phosphorylation, indirect effect)
MAP2K4 -> MAPK10/MAPK9/MAPK8 (phosphorylation)
MAPK10/MAPK9/MAPK8 -> FOS/JUN (phosphorylation)
FOS/JUN => IFNB1; CCL5; 112655406 [CCL2]; TNF; IL12A/IL12B; IL6; CXCL8; 112655308 [CCL3]/112655370 [CCL3]/112655372 [CCL3]
MAPK14 group -> FOS/JUN
MAPK14 group -> PPP2R1A group (PPP2R1A, PPP2R1B, PPP2R2C, PPP2R2B, PPP2R2A, PPP2R2D, PPP2CB, PPP2CA) (indirect effect)
PPP2R1A group -| IRAK1/IRAK4 (dephosphorylation)
MAPK3/MAPK1/112669083 [ERK] -> FOS/JUN
IKBKG/CHUK/IKBKB phosphorylates NFKBIA
NFKBIA -+- NFKB1/RELA
NFKB1/RELA -> PPP2R1A group
NFKB1/RELA => IL1B
TLR9 -> MYD88
CALR -| C1QA/C1QB/C1QC
IL10 -| NOS2 (indirect effect)
TGFB1/TGFB2/TGFB3 -| NOS2 (indirect effect)
112652939 [ACE]/112653001 [ACE] -| KNG1
KNG1 -> BDKRB2
BDKRB2 -> GNA11 group (GNA11, GNA14, GNA15, 112644686 [GNAQ])
GNA11 group -> PLCB3 group (PLCB3, PLCB4, PLCB1, PLCB2) (indirect effect)
GNAI3 group (GNAI3, GNAI1, GNAI2, GNAO1) -> PLCB3 group (indirect effect)
GNAS/GNAL/112674186 [GNAS] -> ADCY1/112670489 [ADCY1] (indirect effect)
PIK3R3 group (PIK3R3, PIK3R1, PIK3R2, PIK3CD, PIK3CB, PIK3CA) -> AKT2/AKT3/AKT1 via Phosphatidylinositol-3,4,5-trisphosphate
FASLG -> FAS
FAS -> FADD
FADD -> CASP8
FADD --- CFLAR
CFLAR -| CASP8
TNFRSF1A -> FADD (indirect effect)
the complex of TGFBR1 + TGFBR2 -> SMAD2 (phosphorylation)
SMAD2 => SERPINE1
FAS -> CASP8 (indirect effect)
CASP8 -> NFKBIA (indirect effect)
NFKB1/RELA => IL2
CD247 group (CD247, 112671248 [CD3D], 112671249 [CD3E], 112671247 [CD3G]) -> CASP8 (indirect effect)

Genes
PIK3CD (112646871): phosphatidylinositol 4,5-bisphosphate 3-kinase catalytic subunit delta isoform isoform X5 [K00922; EC 2.7.1.153]
PIK3CB (112661215): phosphatidylinositol 4,5-bisphosphate 3-kinase catalytic subunit beta isoform [K00922; EC 2.7.1.153]
PIK3CA (112662621): phosphatidylinositol 4,5-bisphosphate 3-kinase catalytic subunit alpha isoform [K00922; EC 2.7.1.153]
112652939: angiotensin-converting enzyme isoform X1 [K01283; EC 3.4.15.1]
112653001: angiotensin-converting enzyme-like protein Ace3 isoform X1 [K01283; EC 3.4.15.1]
FADD (112663192): FAS-associated death domain protein isoform X1 [K02373]
NFKB1 (112644595): nuclear factor NF-kappa-B p105 subunit isoform X3 [K02580]
PIK3R3 (112642563): phosphatidylinositol 3-kinase regulatory subunit gamma isoform X1 [K02649]
PIK3R1 (112660199): phosphatidylinositol 3-kinase regulatory subunit alpha isoform X1 [K02649]
PIK3R2 (112666735): phosphatidylinositol 3-kinase regulatory subunit beta [K02649]
TNF (112641287): tumor necrosis factor [K03156]
TNFRSF1A (112669080): tumor necrosis factor receptor superfamily member 1A isoform X2 [K03158]
TRAF6 (112663495): TNF receptor-associated factor 6 [K03175; EC 2.3.2.27]
PPP2R1A (112643382): serine/threonine-protein phosphatase 2A 65 kDa regulatory subunit A alpha isoform isoform X1 [K03456]
PPP2R1B (112671356): serine/threonine-protein phosphatase 2A 65 kDa regulatory subunit A beta isoform isoform X1 [K03456]
KNG1 (112662728): kininogen [K03898]
BDKRB2 (112657212): bradykinin receptor B2 [K03916]
SERPINE1 (112646212): plasminogen activator inhibitor 1 [K03982]
C1QA (112660138): complement C1q subcomponent subunit A [K03986]
C1QB (112660280): complement C1q subcomponent subunit B [K03987]
C1QC (112660137): complement C1q subcomponent subunit C [K03988]
C3 (112666383): complement C3 [K03990]
PPP2R2C (112653371): protein phosphatase 2, regulatory subunit B, gamma isoform X3 [K04354]
PPP2R2B (112660214): serine/threonine-protein phosphatase 2A 55 kDa regulatory subunit B beta isoform isoform X1 [K04354]
PPP2R2A (112669708): serine/threonine-protein phosphatase 2A 55 kDa regulatory subunit B alpha isoform isoform X1 [K04354]
PPP2R2D (112672520): serine/threonine-protein phosphatase 2A 55 kDa regulatory subunit B delta isoform isoform X1 [K04354]
MAPK3 (112640050): mitogen-activated protein kinase 3 isoform X1 [K04371; EC 2.7.11.24]
112669083: mitogen-activated protein kinase 3-like [K04371; EC 2.7.11.24]
MAPK1 (112677029): mitogen-activated protein kinase 1 [K04371; EC 2.7.11.24]
FOS (112657374): protein c-Fos [K04379]
PPP2CB (112643039): serine/threonine-protein phosphatase 2A catalytic subunit beta isoform [K04382; EC 3.1.3.16]
PPP2CA (112649885): serine/threonine-protein phosphatase 2A catalytic subunit alpha isoform [K04382; EC 3.1.3.16]
TGFBR2 (112668662): TGF-beta receptor type-2 isoform X2 [K04388; EC 2.7.11.30]
FASLG (112648603): tumor necrosis factor ligand superfamily member 6 [K04389]
FAS (112656223): tumor necrosis factor receptor superfamily member 6 isoform X2 [K04390]
CASP8 (112656364): caspase-8 isoform X1 [K04398; EC 3.4.22.61]
MAP2K4 (112647348): dual specificity mitogen-activated protein kinase kinase 4 isoform X1 [K04430; EC 2.7.12.2]
MAPK10 (112645941): mitogen-activated protein kinase 10 isoform X1 [K04440; EC 2.7.11.24]
MAPK9 (112659577): mitogen-activated protein kinase 9 isoform X1 [K04440; EC 2.7.11.24]
MAPK8 (112671968): mitogen-activated protein kinase 8 isoform X3 [K04440; EC 2.7.11.24]
MAPK14 (112641479): mitogen-activated protein kinase 14 isoform X1 [K04441; EC 2.7.11.24]
MAPK13 (112641481): mitogen-activated protein kinase 13 [K04441; EC 2.7.11.24]
MAPK11 (112665560): mitogen-activated protein kinase 11 isoform X3 [K04441; EC 2.7.11.24]
MAPK12 (112665622): mitogen-activated protein kinase 12 isoform X2 [K04441; EC 2.7.11.24]
JUN (112647115): transcription factor Jun [K04448]
AKT2 (112645463): RAC-beta serine/threonine-protein kinase isoform X1 [K04456; EC 2.7.11.1]
AKT3 (112648737): RAC-gamma serine/threonine-protein kinase isoform X1 [K04456; EC 2.7.11.1]
AKT1 (112658031): RAC-alpha serine/threonine-protein kinase [K04456; EC 2.7.11.1]
CHUK (112672189): inhibitor of nuclear factor kappa-B kinase subunit alpha isoform X1 [K04467; EC 2.7.11.10]
SMAD2 (112647773): mothers against decapentaplegic homolog 2 isoform X1 [K04500]
IL1B (112664386): interleukin-1 beta [K04519]
GNAO1 (112660150): guanine nucleotide-binding protein G(o) subunit alpha [K04534]
GNAI3 (112640707): guanine nucleotide-binding protein G(i) subunit alpha-3 isoform X1 [K04630]
GNAI1 (112661326): guanine nucleotide-binding protein G(i) subunit alpha-1 [K04630]
GNAI2 (112665815): guanine nucleotide-binding protein G(i) subunit alpha-2 [K04630]
GNAS (112674185): guanine nucleotide-binding protein G(s) subunit alpha isoforms XLas isoform X1 [K04632]
112674186: neuroendocrine secretory protein 55 [K04632]
GNAL (112648092): guanine nucleotide-binding protein G(olf) subunit alpha isoform X1 [K04633]
112644686: guanine nucleotide-binding protein G(q) subunit alpha isoform X2 [K04634]
GNA11 (112666259): guanine nucleotide-binding protein subunit alpha-11 [K04635]
GNA14 (112644688): guanine nucleotide-binding protein subunit alpha-14 [K04636]
GNA15 (112666258): guanine nucleotide-binding protein subunit alpha-15 [K04637]
TGFBR1 (112649823): TGF-beta receptor type-1 isoform X1 [K04674; EC 2.7.11.30]
IFNG (112677888): interferon gamma [K04687]
CFLAR (112656294): CASP8 and FADD-like apoptosis regulator isoform X1 [K04724]
MYD88 (112668882): myeloid differentiation primary response protein MyD88 [K04729]
IRAK1 (112668372): LOW QUALITY PROTEIN: interleukin-1 receptor-associated kinase 1 [K04730; EC 2.7.11.1]
IRAK4 (112678201): interleukin-1 receptor-associated kinase 4 isoform X1 [K04733; EC 2.7.11.1]
NFKBIA (112657364): NF-kappa-B inhibitor alpha [K04734]
RELA (112659193): transcription factor p65 isoform X1 [K04735]
IFNGR1 (112644179): interferon gamma receptor 1 [K05132]
IFNGR2 (112661608): interferon gamma receptor 2 isoform X1 [K05133]
IL6 (112670562): interleukin-6 [K05405]
IL12A (112645861): interleukin-12 subunit alpha isoform X1 [K05406]
112655308: C-C motif chemokine 3 [K05408]
112655370: C-C motif chemokine 3 [K05408]
112655372: C-C motif chemokine 3 [K05408]
IFNB1 (112650215): interferon beta [K05415]
IL12B (112651834): interleukin-12 subunit beta [K05425]
IL2 (112642744): interleukin-2 [K05429]
IL10 (112648300): interleukin-10 [K05443]
TICAM1 (112666319): TIR domain-containing adapter molecule 1 [K05842]
PLCB3 (112659377): 1-phosphatidylinositol 4,5-bisphosphate phosphodiesterase beta-3 isoform X1 [K05858; EC 3.1.4.11]
PLCB4 (112673608): 1-phosphatidylinositol 4,5-bisphosphate phosphodiesterase beta-4 isoform X2 [K05858; EC 3.1.4.11]
PLCB1 (112673609): 1-phosphatidylinositol 4,5-bisphosphate phosphodiesterase beta-1 isoform X1 [K05858; EC 3.1.4.11]
PLCB2 (112676127): 1-phosphatidylinositol 4,5-bisphosphate phosphodiesterase beta-2 isoform X5 [K05858; EC 3.1.4.11]
112671248: T-cell surface glycoprotein CD3 delta chain [K06450]
112671249: T-cell surface glycoprotein CD3 epsilon chain [K06451]
112671247: T-cell surface glycoprotein CD3 gamma chain [K06452]
CD247 (112648694): CD3Z antigen, zeta polypeptide [K06453]
IKBKB (112656000): inhibitor of nuclear factor kappa-B kinase subunit beta isoform X2 [K07209; EC 2.7.11.10]
IKBKG (112668352): NF-kappa-B essential modulator isoform X6 [K07210]
ADCY1 (112650921): adenylate cyclase type 1 isoform X1 [K08041; EC 4.6.1.1]
112670489: adenylate cyclase type 1 [K08041; EC 4.6.1.1]
CALR (112666588): calreticulin [K08057]
CXCL8 (112652282): interleukin-8 [K10030]
TLR2 (112654591): toll-like receptor 2 isoform X2 [K10159]
TLR4 (112650004): toll-like receptor 4 isoform X1 [K10160]
TLR9 (112665875): LOW QUALITY PROTEIN: toll-like receptor 9 [K10161]
112653490: toll-like receptor 6 [K10169]
CCL5 (112655299): C-C motif chemokine 5 [K12499]
NOS2 (112677685): nitric oxide synthase, inducible isoform X1 [K13241; EC 1.14.13.39]
TGFB1 (112645426): transforming growth factor beta-1 proprotein isoform X1 [K13375]
TGFB2 (112643136): transforming growth factor beta-2 proprotein isoform X1 [K13376]
TGFB3 (112657820): transforming growth factor beta-3 proprotein [K13377]
112655406: C-C motif chemokine 2 [K14624]
